One subsystem of AGORA2 Escherichia coli KTE193, a genome-scale metabolic model of Escherichia coli KTE193, version 2.01: 32 reactions and 36 genes.

1. acyl-CoA dehydrogenase (Isobutiryl-CoA), EC 1.3.8.1
   2 isobutyryl-CoA(4-) + O2 → 2 2-Methylprop-2-enoyl-CoA + 2 Water  (cytosol)
   Genes: A13W_RS05820
   MetaNetX MNXR428

2. (2S)-alpha-Leucine 2,3-aminomutase
   L-leucine ⇌ (3R)-beta-Leucine  (cytosol)
   Genes: A13W_RS18355

3. dihydroxy-acid dehydratase (2,3-dihydroxy-3-methylbutanoate), EC 4.2.1.9
   (R)-2,3-Dihydroxy-3-methylbutanoate → 3-methyl-2-oxobutanoate + Water  (cytosol)
   Genes: 1181739.3.3101.peg
   MetaNetX MNXR68691

4. 3-methyl-2-oxobutanoate synthase, EC 2.3.3.13, 4.1.3.12
   3-Carboxy-3-hydroxy-4-methylpentanoate + Coenzyme A + proton ⇌ 3-methyl-2-oxobutanoate + Acetyl-CoA + Water  (cytosol)
   Genes: 1181739.3.3957.peg
   MetaNetX MNXR3135

5. Valine Transaminase, EC 2.6.1.42, 2.6.1.6
   2-Oxoglutarate + L-valine ⇌ 3-methyl-2-oxobutanoate + L-glutamate  (cytosol)
   Genes: 1181739.3.3100_18.peg
   KEGG R01214; MetaNetX MNXR96230

6. Valine-pyruvate aminotransferase, reversible, EC 2.6.1.66
   Pyruvate + L-valine ⇌ 3-methyl-2-oxobutanoate + L-alanine  (cytosol)
   Genes: 1181739.3.2888.peg
   MetaNetX MNXR5342

7. Isoleucine Transaminase, EC 2.6.1.42
   2-Oxoglutarate + L-isoleucine ⇌ 3-methyl-2-oxopentanoate + L-glutamate  (cytosol)
   Genes: 1181739.3.3100_18.peg
   Rhea 24804; KEGG R02199; MetaNetX MNXR96228

8. 2-oxoisovalerate dehydrogenase (acylating; 3-methyl-2-oxopentanoate), EC 1.2.1.25
   3-methyl-2-oxopentanoate + Coenzyme A + Nicotinamide adenine dinucleotide → 2-methylbutanoyl-CoA(4-) + Carbon dioxide + Nicotinamide adenine dinucleotide - reduced  (cytosol)
   MetaNetX MNXR79602

9. (S)-2-methylbutanoyl-CoA:oxygen 2,3-oxidoreductase, EC 1.3.8.1
   2 2-methylbutanoyl-CoA(4-) + O2 → 2 2-methylcrotonoyl-CoA(4-) + 2 Water  (cytosol)
   Genes: A13W_RS05820
   MetaNetX MNXR79601

10. Leucine Transaminase, EC 2.6.1.42, 2.6.1.6, 2.6.1.67
   2-Oxoglutarate + L-leucine ⇌ 4-methyl-2-oxopentanoate + L-glutamate  (cytosol)
   Genes: 1181739.3.3100_18.peg
   Rhea 18324; KEGG R01090; MetaNetX MNXR96229

11. 2-oxoisovalerate dehydrogenase (acylating; 4-methyl-2-oxopentaoate), EC 1.2.1.25
   4-methyl-2-oxopentanoate + Coenzyme A + Nicotinamide adenine dinucleotide ⇌ Carbon dioxide + Isovaleryl-CoA + Nicotinamide adenine dinucleotide - reduced  (cytosol)
   MetaNetX MNXR3955

12. 3 hydroxyisobutyrate dehydrogenase, EC 1.1.1.31
   3-hydroxy-2-methylpropanoate + Nicotinamide adenine dinucleotide → 2-methyl-3-oxopropanoate + proton + Nicotinamide adenine dinucleotide - reduced  (cytosol)
   Genes: A13W_RS18010 or A13W_RS10100
   MetaNetX MNXR2960

13. (2R,3S)-3-methylmalate:NAD+ oxidoreductase
   D-erythro-3-Methylmalate + Nicotinamide adenine dinucleotide → 2-Oxobutanoate + Carbon dioxide + Nicotinamide adenine dinucleotide - reduced  (cytosol)
   Genes: 1181739.3.3956.peg

14. (S)-2-Aceto-2-hydroxybutanoate pyruvate-lyase (carboxylating), EC 2.2.1.6
   2-Oxobutanoate + Hydroxy ethyl Thiamin diphosphate ⇌ (S)-2-Aceto-2-hydroxybutanoate + Thiamine diphosphate  (cytosol)
   Genes: 1181739.3.3010_7.peg or 1181739.3.3011_6.peg or 1181739.3.3098_6.peg or 1181739.3.3099_7.peg or 1181739.3.3960_6.peg or 1181739.3.3961_7.peg
   MetaNetX MNXR79679

15. (S)-2-Aceto-2-hydroxybutanoate isomerase, EC 1.1.1.86, 5.4.99.3
   (S)-2-Aceto-2-hydroxybutanoate ⇌ (R)-3-Hydroxy-3-methyl-2-oxopentanoate  (cytosol)
   Genes: (WP_001296589.1 or A13W_RS10475) or (A13W_RS10475 or WP_001296589.1)
   MetaNetX MNXR76597

16. (R)-2,3-Dihydroxy-3-methylpentanoate:NADP+ oxidoreductase, EC 1.1.1.86
   (R)-2,3-Dihydroxy-3-methylpentanoate + Nicotinamide adenine dinucleotide phosphate ⇌ (R)-3-Hydroxy-3-methyl-2-oxopentanoate + proton + Nicotinamide adenine dinucleotide phosphate - reduced  (cytosol)
   Genes: (A13W_RS10475 or WP_001296589.1) or (WP_001296589.1 or A13W_RS10475)
   MetaNetX MNXR83171

17. ketol-acid reductoisomerase (2-Acetolactate), EC 1.1.1.86
   (S)-2-Aceto-2-hydroxybutanoate + proton + Nicotinamide adenine dinucleotide phosphate - reduced ⇌ (R)-2,3-Dihydroxy-3-methylpentanoate + Nicotinamide adenine dinucleotide phosphate  (cytosol)
   Genes: 1181739.3.3104.peg

18. Dihydroxy-acid dehydratase (2,3-dihydroxy-3-methylpentanoate), EC 4.2.1.9
   (R)-2,3-Dihydroxy-3-methylpentanoate → 3-methyl-2-oxopentanoate + Water  (cytosol)
   Genes: 1181739.3.3101.peg
   MetaNetX MNXR79704

19. pyruvatethiamin diphosphate acetaldehydetransferase, EC 2.2.1.6
   proton + Pyruvate + Thiamine diphosphate → Carbon dioxide + Hydroxy ethyl Thiamin diphosphate  (cytosol)
   Genes: ((A13W_RS10935 or A13W_RS10505 or A13W_RS06575) and (WP_001252744.1 or A13W_RS06570 or A13W_RS10940 or A13W_RS10500)) or (A13W_RS06405 or WP_000003820.1) or WP_000751616.1
   MetaNetX MNXR73600

20. 2-Acetolactate pyruvate-lyase (carboxylating), EC 2.2.1.6
   (S)-2-Acetolactate + Thiamine diphosphate ⇌ Hydroxy ethyl Thiamin diphosphate + Pyruvate  (cytosol)
   Genes: 1181739.3.3010_7.peg or 1181739.3.3011_6.peg or 1181739.3.3098_6.peg or 1181739.3.3099_7.peg or 1181739.3.3960_6.peg or 1181739.3.3961_7.peg
   MetaNetX MNXR70454

21. acetolactate synthase, EC 2.2.1.6
   proton + 2 Pyruvate → (S)-2-Acetolactate + Carbon dioxide  (cytosol)
   Genes: WP_000751616.1
   MetaNetX MNXR68259

22. (S)-2-Acetolactate isomerase, EC 5.4.99.3, 1.1.1.86
   (S)-2-Acetolactate ⇌ 2-Oxo-3-hydroxyisovalerate  (cytosol)
   Genes: 1181739.3.3104.peg
   MetaNetX MNXR74397

23. ketol-acid reductoisomerase (2,3-dihydroxy-3-methylbutanoate), EC 1.1.1.86
   (R)-2,3-Dihydroxy-3-methylbutanoate + Nicotinamide adenine dinucleotide phosphate ⇌ 2-Oxo-3-hydroxyisovalerate + proton + Nicotinamide adenine dinucleotide phosphate - reduced  (cytosol)
   Genes: 1181739.3.3104.peg
   MetaNetX MNXR74267

24. ketol-acid reductoisomerase (2,3-dihydroxy-3-methylbutanoate), EC 1.1.1.86
   (R)-2,3-Dihydroxy-3-methylbutanoate + Nicotinamide adenine dinucleotide phosphate ⇌ (S)-2-Acetolactate + proton + Nicotinamide adenine dinucleotide phosphate - reduced  (cytosol)
   Genes: 1181739.3.3104.peg
   MetaNetX MNXR69294

25. Lipoamide synthase, EC 1.2.4.1
   S-Acetyldihydrolipoamide + Thiamine diphosphate → Hydroxy ethyl Thiamin diphosphate + lipoamide  (cytosol)
   Genes: WP_000003820.1 or A13W_RS06405
   MetaNetX MNXR79609

26. 3-isopropylmalate dehydrogenase (EC 1.1.1.85)
   3-Carboxy-2-hydroxy-4-methylpentanoate + Nicotinamide adenine dinucleotide ⇌ 3-Carboxy-4-methyl-2-oxopentanoate + proton + Nicotinamide adenine dinucleotide - reduced  (cytosol)
   Genes: 1181739.3.3956.peg
   MetaNetX MNXR3132

27. 2-Oxo-4-methyl-3-carboxypentanoate decarboxylation, EC 1.1.1.85
   3-Carboxy-4-methyl-2-oxopentanoate + proton → 4-methyl-2-oxopentanoate + Carbon dioxide  (cytosol)
   MetaNetX MNXR3962

28. 3-isopropylmalate dehydratase, EC 4.2.1.33
   3-Carboxy-2-hydroxy-4-methylpentanoate ⇌ 2-Isopropylmaleate + Water  (cytosol)
   Genes: 1181739.3.3954_16.peg or 1181739.3.3955_15.peg
   MetaNetX MNXR3134

29. 2-isopropylmalate hydratase, EC 4.2.1.33
   2-Isopropylmaleate + Water ⇌ 3-Carboxy-3-hydroxy-4-methylpentanoate  (cytosol)
   Genes: 1181739.3.3954_16.peg or 1181739.3.3955_15.peg
   MetaNetX MNXR3133

30. 2-Methylacetyl-CoA thiolase, EC 2.3.1.16
   2-methylacetoacetyl-CoA(4-) + Coenzyme A → Acetyl-CoA + Propanoyl-CoA  (cytosol)
   Genes: A13W_RS18005 or WP_001625584.1 or A13W_RS10105 or WP_000438731.1
   MetaNetX MNXR342

31. Methylmalonyl Coenzyme A Decarboxylase, EC 4.1.1.9
   proton + (S)-methylmalonyl-CoA(5-) → Carbon dioxide + Propanoyl-CoA  (cytosol)
   Genes: WP_001625892.1 or A13W_RS15120
   MetaNetX MNXR74464

32. (2R,3S)-2-methylmalyl-CoA hydro-lyase (2-methylfumaryl-CoA-forming)
   L-erythro-3-Methylmalyl-CoA ⇌ Water + proton + Mesaconyl-CoA  (cytosol)
   Genes: A13W_RS18010 or A13W_RS10100

Genes: A13W_RS10475, WP_001296589.1, 1181739.3.3957.peg, 1181739.3.3010_7.peg, 1181739.3.3011_6.peg, 1181739.3.3098_6.peg, 1181739.3.3099_7.peg, 1181739.3.3960_6.peg, 1181739.3.3961_7.peg, WP_000751616.1, A13W_RS10935, A13W_RS10505, A13W_RS06575, WP_001252744.1, A13W_RS06570, A13W_RS10940, A13W_RS10500, A13W_RS06405, WP_000003820.1, A13W_RS05820, 1181739.3.3104.peg, A13W_RS18355, 1181739.3.3101.peg, A13W_RS18010, A13W_RS10100, 1181739.3.3100_18.peg, 1181739.3.3956.peg, 1181739.3.3954_16.peg, 1181739.3.3955_15.peg, A13W_RS18005, WP_001625584.1, A13W_RS10105, WP_000438731.1, WP_001625892.1, A13W_RS15120, 1181739.3.2888.peg

Subsystem: Valine, leucine, and isoleucine metabolism